Magnetospirillum_magneticum_AMB-1_SEED_model (yw595/SEED): Methionine Biosynthesis
Organism: Paramagnetospirillum magneticum
16 reactions and 17 genes.

- NAD + 5-Methyltetrahydrofolate <=> NADH + H+ + 5-10-Methylenetetrahydrofolate in the cytosol. 5-methyltetrahydrofolate:NAD+ oxidoreductase (EC 1.5.1.20), encoded by peg.415.
- NADP + 5-Methyltetrahydrofolate <=> NADPH + H+ + 5-10-Methylenetetrahydrofolate in the cytosol. 5-methyltetrahydrofolate:NADP+ oxidoreductase (EC 1.5.1.20), encoded by peg.415.
- H2O + S-Adenosyl-homocysteine <=> Homocysteine + Adenosine in the cytosol. S-Adenosyl-L-homocysteine hydrolase (EC 3.3.1.1), encoded by peg.3946.
- H2S2O3 + O-Acetyl-L-homoserine + trdrd <=> Acetate + Sulfite + Homocysteine + trdox in the cytosol. O-Acetyl-L-homoserine acetate-lyase (adding methanethiol) (EC 2.5.1.49), encoded by (peg.2261) or (peg.2538) or (peg.3800).
- H2S2O3 + O-Acetyl-L-serine + trdrd <=> Acetate + Sulfite + L-Cysteine + trdox in the cytosol. cysteine synthase (Thiosulfate) (EC 4.2.99.8), encoded by (peg.1158) or (peg.197).
- Homocysteine + 5-Methyltetrahydrofolate <=> L-Methionine + Tetrahydrofolate in the cytosol. 5-Methyltetrahydrofolate:L-homocysteine S-methyltransferase (EC 2.1.1.14), encoded by peg.414.
- H2O + ATP + L-Methionine => Phosphate + PPi + S-Adenosyl-L-methionine in the cytosol. ATP:L-methione S-adenosyltransferase (EC 2.5.1.6), encoded by peg.4024.
- L-Serine + Homocysteine <=> H2O + Cystathionine in the cytosol. L-Serine hydro-lyase (adding homocysteine) (EC 4.2.1.22), encoded by (peg.1624) or (peg.941).
- H2O + Cystathionine => NH3 + Pyruvate + Homocysteine in the cytosol. Cystathionine L-homocysteine-lyase (deaminating) (EC 4.4.1.8), encoded by peg.1153.
- H2S + O-Succinyl-L-homoserine <=> Succinate + H+ + Homocysteine in the cytosol. O-Succinyl-L-homoserine succinate-lyase (adding cysteine) (EC 2.5.1.48), encoded by (peg.2261) or (peg.2538).
- NADP + L-Homoserine <=> NADPH + H+ + L-Aspartate4-semialdehyde in the cytosol. L-Homoserine:NADP+ oxidoreductase (EC 1.1.1.3), encoded by peg.3339.
- Acetyl-CoA + L-Serine => CoA + O-Acetyl-L-serine in the cytosol. serine O-acetyltransferase (EC 2.3.1.30), encoded by (peg.1629) or (peg.2714).
- H2S + O-Acetyl-L-serine => Acetate + H+ + L-Cysteine in the cytosol. O3-Acetyl-L-serine acetate-lyase (adding hydrogen sulfide) (EC 2.5.1.65), encoded by (peg.1158) or (peg.197).
- ATP + L-Homoserine <=> ADP + O-Phospho-L-homoserine in the cytosol. ATP:L-homoserine O-phosphotransferase (EC 2.7.1.39), encoded by peg.717.
- Acetyl-CoA + L-Homoserine => CoA + O-Acetyl-L-homoserine in the cytosol. Acetyl-CoA:L-homoserine O-acetyltransferase (EC 2.3.1.31), encoded by peg.3565.
- H2S + O-Acetyl-L-homoserine => Acetate + H+ + Homocysteine in the cytosol. O-Acetyl-L-homoserine acetate-lyase (adding methanethiol) (EC 2.5.1.49), encoded by (peg.2261) or (peg.2538) or (peg.3800).